De Novo Triacylglycerol Biosynthesis TG(a-21:0/8:0/i-16:0) (SMP0038234, PW039138)

Organism: Homo sapiens
Category: Metabolic

Steps:
1. NADH + Dihydroxyacetone phosphate + Hydrogen Ion => NAD + Glycerol 3-phosphate; catalyst: Glycerol-3-phosphate dehydrogenase [NAD(+)], cytoplasmic (GPD1)
2. Anteisoheneicosanoyl-CoA + Glycerol 3-phosphate => Coenzyme A + LPA(a-21:0/0:0); catalyst: Glycerol-3-phosphate acyltransferase 1, mitochondrial (GPAM)
3. LPA(a-21:0/0:0) + Octanoyl-CoA => Coenzyme A + PA(a-21:0/8:0); catalyst: 1-acyl-sn-glycerol-3-phosphate acyltransferase alpha (AGPAT1)
4. PA(a-21:0/8:0) + Water => DG(a-21:0/8:0/0:0) + Phosphate; catalyst: Phosphatidate phosphatase LPIN1 (LPIN1)
5. DG(a-21:0/8:0/0:0) + Isohexadecanoyl-CoA => Coenzyme A + TG(a-21:0/8:0/i-16:0); catalyst: Diacylglycerol O-acyltransferase 1 (DGAT1)

Linked pathways:
Glycolysis via Dihydroxyacetone phosphate

Proteins:
Glycerol-3-phosphate acyltransferase 1, mitochondrial (GPAM, Q9HCL2); Glycerol-3-phosphate dehydrogenase [NAD(+)], cytoplasmic (GPD1, P21695); 1-acyl-sn-glycerol-3-phosphate acyltransferase alpha (AGPAT1, Q99943); Diacylglycerol O-acyltransferase 1 (DGAT1, O75907); Phosphatidate phosphatase LPIN1 (LPIN1, Q14693)

Metabolites:
Anteisoheneicosanoyl-CoA; Coenzyme A; DG(a-21:0/8:0/0:0); Dihydroxyacetone phosphate; Glycerol 3-phosphate; Hydrogen Ion; Isohexadecanoyl-CoA; LPA(a-21:0/0:0); NAD; NADH; Octanoyl-CoA; PA(a-21:0/8:0); Phosphate; TG(a-21:0/8:0/i-16:0); Water

Description:
A triglyceride (TG, triacylglycerol, TAG, or triacylglyceride) is an ester derived from glycerol and three fatty acids. Triglycerides are the main constituents of body fat in humans and other animals, as well as vegetable fat. They are also present in the blood to enable the bidirectional transference of adipose fat and blood glucose from the liver, and are a major component of human skin oils. (Wikipedia) De novo biosynthesis of triglycerides is also known as the phosphatidic acid pathway, and it is mainly associated with the liver and adipose tissue. All membrane-localized enzymes are coloured dark green in the image. First, dihydroxyacetone phosphate (or glycerone phosphate) from glycolysis is used by the cytosolic enzyme glycerol-3-phosphate dehydrogenase [NAD(+)] to synthesize sn-glycerol 3-phosphate. Second, the mitochondrial outer membrane enzyme glycerol-3-phosphate acyltransferase esterifies an acyl-group to the sn-1 position of sn-glycerol 3-phosphate to form 1-acyl-sn-glycerol 3-phosphate (lysophosphatidic acid or LPA). The next three steps are localized to the endoplasmic reticulum membrane. The enzyme 1-acyl-sn-glycerol-3-phosphate acyltransferase converts LPA into phosphatidic acid (1,2-diacyl-sn-glycerol 3-phosphate) by esterifying an acyl-group to the sn-2 position of the glycerol backbone. Next, magnesium-dependent phosphatidate phosphatase catalyzes the conversion of phosphatidic acid into diacylglycerol. Last, the enzyme diacylglycerol O-acyltransferase synthesizes triacylglycerol from diacylglycerol and a fatty acyl-CoA.

References:
PMID 18238778, PMID 21873652, PMID 16214399, PMID 8944226, PMID 24549054, PMID 7772607, PMID 14702039, PMID 17974005